De Novo Triacylglycerol Biosynthesis TG(14:0/18:4(6Z,9Z,12Z,15Z)/22:2(13Z,16Z)) (SMP0064176, PW065186)

Organism: Mus musculus
Category: Metabolic

Description
A triglyceride (TG, triacylglycerol, TAG, or triacylglyceride) is an ester derived from glycerol and three fatty acids. Triglycerides are the main constituents of body fat in humans and other animals, as well as vegetable fat. They are also present in the blood to enable the bidirectional transference of adipose fat and blood glucose from the liver, and are a major component of human skin oils (Wikipedia). De novo biosynthesis of triglycerides is also known as the phosphatidic acid pathway, and it is mainly associated with the liver and adipose tissue. All membrane-localized enzymes are coloured dark green in the image. First, dihydroxyacetone phosphate (or glycerone phosphate) from glycolysis is used by the cytosolic enzyme glycerol-3-phosphate dehydrogenase [NAD(+)] to synthesize sn-glycerol 3-phosphate. Second, the mitochondrial outer membrane enzyme glycerol-3-phosphate acyltransferase esterifies an acyl-group to the sn-1 position of sn-glycerol 3-phosphate to form 1-acyl-sn-glycerol 3-phosphate (lysophosphatidic acid or LPA). The next three steps are localized to the endoplasmic reticulum membrane. The enzyme 1-acyl-sn-glycerol-3-phosphate acyltransferase converts LPA into phosphatidic acid (1,2-diacyl-sn-glycerol 3-phosphate) by esterifying an acyl-group to the sn-2 position of the glycerol backbone. Next, magnesium-dependent phosphatidate phosphatase catalyzes the conversion of phosphatidic acid into diacylglycerol. Last, the enzyme diacylglycerol O-acyltransferase synthesizes triacylglycerol from diacylglycerol and a fatty acyl-CoA.

Reactions and transport
1. NADH + Dihydroxyacetone phosphate + Hydrogen Ion => NAD + Glycerol 3-phosphate; catalyst: Glycerol-3-phosphate dehydrogenase [NAD(+)], cytoplasmic (Gpd1)
2. Tetradecanoyl-CoA + Glycerol 3-phosphate => Coenzyme A + LPA(14:0/0:0); catalyst: Glycerol-3-phosphate acyltransferase 1, mitochondrial (Gpam)
3. Transport: LPA(14:0/0:0) [Mitochondrial Outer Membrane] => LPA(14:0/0:0) [Endoplasmic Reticulum Membrane]
4. LPA(14:0/0:0) + Stearidonoyl-CoA => Coenzyme A + PA(14:0/18:4(6Z,9Z,12Z,15Z)); catalyst: 1-acyl-sn-glycerol-3-phosphate acyltransferase beta (Agpat2)
5. PA(14:0/18:4(6Z,9Z,12Z,15Z)) + Water => Phosphate + DG(14:0/18:4(6Z,9Z,12Z,15Z)/0:0); catalyst: Phosphatidate phosphatase LPIN1 (Lpin1)
6. Docosadienoyl-CoA + DG(14:0/18:4(6Z,9Z,12Z,15Z)/0:0) => Coenzyme A + TG(14:0/18:4(6Z,9Z,12Z,15Z)/22:2(13Z,16Z)); catalyst: Diacylglycerol O-acyltransferase 1 (Dgat1)

Linked pathways
Glycolysis via Dihydroxyacetone phosphate

Proteins
Diacylglycerol O-acyltransferase 1 (Dgat1, Q9Z2A7); Glycerol-3-phosphate acyltransferase 1, mitochondrial (Gpam, Q61586); Phosphatidate phosphatase LPIN1 (Lpin1, Q91ZP3); 1-acyl-sn-glycerol-3-phosphate acyltransferase beta (Agpat2, Q8K3K7); Glycerol-3-phosphate dehydrogenase [NAD(+)], cytoplasmic (Gpd1, P13707)

Metabolites
Coenzyme A; DG(14:0/18:4(6Z,9Z,12Z,15Z)/0:0); Dihydroxyacetone phosphate; Docosadienoyl-CoA; Glycerol 3-phosphate; Hydrogen Ion; LPA(14:0/0:0); NAD; NADH; PA(14:0/18:4(6Z,9Z,12Z,15Z)); Phosphate; Stearidonoyl-CoA; TG(14:0/18:4(6Z,9Z,12Z,15Z)/22:2(13Z,16Z)); Tetradecanoyl-CoA; Water